One subsystem of Lactobacillus sakei strain MFPB16A1401 (Tjmoutinho/Lactobacillus), a genome-scale metabolic model of Latilactobacillus sakei: 51 reactions and 41 genes.
The model file names no subsystems; reactions are grouped by the subsystem or pathway that their identifiers have in BiGG, VMH, KEGG or MetaCyc, so a group may be only a fragment of its pathway.

1. ATP phosphohydrolase (protein-secreting), EC 3.6.1.15, 3.6.1.3, 3.6.1.5
   H2O + ATP => ADP + Phosphate + H+  (cytosol)
   Genes: 1599__SBML_DOTFSBML_DOT__peg_._130 or 1599__SBML_DOTFSBML_DOT__peg_._340

2. guanosine-3',5'-bis(diphosphate) 3'-diphosphohydrolase, EC 3.1.7.2
   H2O + Guanosine 3',5'-bis(diphosphate) => PPi + GDP  (cytosol)
   Genes: 1599__SBML_DOTFSBML_DOT__peg_._815

3. ATP:AMP phosphotransferase, EC 2.7.4.3
   ATP + AMP + H+ <=> 2 ADP  (cytosol)
   Genes: 1599__SBML_DOTFSBML_DOT__peg_._1832

4. 2'-Deoxyguanosine 5'-triphosphate:oxydized-thioredoxin 2'-oxidoreductase, EC 1.17.4.2
   GTP + trdrd => H2O + dGTP + trdox  (cytosol)
   Genes: 1599__SBML_DOTFSBML_DOT__peg_._1525

5. ATP:deoxyguanosine 5'-phosphotransferase, EC 2.7.1.113
   ATP + Deoxyguanosine <=> ADP + H+ + dGMP  (cytosol)
   Genes: (1599__SBML_DOTFSBML_DOT__peg_._1891 and 1599__SBML_DOTFSBML_DOT__peg_._1891) or 1599__SBML_DOTFSBML_DOT__peg_._1891

6. ATP:(d)GMP phosphotransferase, EC 2.7.4.12, 2.7.4.8
   ATP + H+ + dGMP <=> ADP + dGDP  (cytosol)
   Genes: 1599__SBML_DOTFSBML_DOT__peg_._753 or 1599__SBML_DOTFSBML_DOT__peg_._753

7. Adenosine ribohydrolase, EC 3.2.2.1, 3.2.2.7, 3.2.2.8
   H2O + Adenosine <=> D-Ribose + Adenine  (cytosol)
   Genes: 1599__SBML_DOTFSBML_DOT__peg_._547

8. Xanthosine ribohydrolase, EC 3.2.2.1, 3.2.2.8
   H2O + Xanthosine <=> D-Ribose + XAN  (cytosol)
   Genes: 1599__SBML_DOTFSBML_DOT__peg_._547

9. Inosine ribohydrolase, EC 3.2.2.1, 3.2.2.2, 3.2.2.8
   H2O + Inosine <=> D-Ribose + HYXN  (cytosol)
   Genes: 1599__SBML_DOTFSBML_DOT__peg_._547

10. Guanosine ribohydrolase, EC 3.2.2.1, 3.2.2.8
   H2O + Guanosine <=> D-Ribose + Guanine  (cytosol)
   Genes: 1599__SBML_DOTFSBML_DOT__peg_._547

11. guanosine:phosphate alpha-D-ribosyltransferase, EC 2.4.2.1, 2.4.2.15
   Phosphate + Guanosine <=> Guanine + Ribose 1-phosphate  (cytosol)
   Genes: 1599__SBML_DOTFSBML_DOT__peg_._875

12. GMP:diphosphate 5-phospho-alpha-D-ribosyltransferase, EC 2.4.2.22, 2.4.2.7, 2.4.2.8
   PRPP + Guanine => PPi + H+ + GMP  (cytosol)
   Genes: 1599__SBML_DOTFSBML_DOT__peg_._1682

13. inosine-5'-phosphate:NADP+ oxidoreductase (aminating), EC 1.6.6.8, 1.7.1.7
   NADPH + 2 H+ + GMP => NADP + NH3 + IMP  (cytosol)
   Genes: 1599__SBML_DOTFSBML_DOT__peg_._491

14. IMP:L-aspartate ligase (GDP-forming), EC 6.3.4.4
   GTP + L-Aspartate + IMP => Phosphate + GDP + 2 H+ + Adenylosuccinate  (cytosol)
   Genes: 1599__SBML_DOTFSBML_DOT__peg_._63

15. N6-(1,2-dicarboxyethyl)AMP AMP-lyase (fumarate-forming), EC 4.3.2.2
   Adenylosuccinate <=> AMP + Fumarate  (cytosol)
   Genes: (1599__SBML_DOTFSBML_DOT__peg_._1636 or 1599__SBML_DOTFSBML_DOT__peg_._724) or (1599__SBML_DOTFSBML_DOT__peg_._1636 or 1599__SBML_DOTFSBML_DOT__peg_._724)

16. 1-(5'-Phosphoribosyl)-5-amino-4-(N-succinocarboxamide)-imidazole AMP-lyase, EC 4.3.2.2
   SAICAR <=> H+ + Fumarate + AICAR  (cytosol)
   Genes: (1599__SBML_DOTFSBML_DOT__peg_._1636 or 1599__SBML_DOTFSBML_DOT__peg_._724) or (1599__SBML_DOTFSBML_DOT__peg_._1636 or 1599__SBML_DOTFSBML_DOT__peg_._724)

17. 10-Formyltetrahydrofolate:5'-phosphoribosyl-5-amino-4-imidazolecarboxamide formyltransferase, EC 2.1.2.3
   10-Formyltetrahydrofolate + AICAR <=> Tetrahydrofolate + FAICAR  (cytosol)
   Genes: 1599__SBML_DOTFSBML_DOT__peg_._732 and 1599__SBML_DOTFSBML_DOT__peg_._732

18. 10-Formyltetrahydrofolate:5'-phosphoribosylglycinamide formyltransferase, EC 2.1.2.2
   10-Formyltetrahydrofolate + GAR <=> H+ + Tetrahydrofolate + N-Formyl-GAR  (cytosol)
   Genes: 1599__SBML_DOTFSBML_DOT__peg_._731 or 1599__SBML_DOTFSBML_DOT__peg_._731

19. 5'-Phosphoribosylformylglycinamide:L-glutamine amido-ligase (ADP-forming), EC 6.3.5.3
   H2O + ATP + L-Glutamine + N-Formyl-GAR => ADP + Phosphate + L-Glutamate + H+ + 5'-Phosphoribosylformylglycinamidine  (cytosol)
   Genes: 1599__SBML_DOTFSBML_DOT__peg_._727 and 1599__SBML_DOTFSBML_DOT__peg_._728

20. 2-(Formamido)-N1-(5-phosphoribosyl)acetamidine cyclo-ligase (ADP-forming), EC 6.3.3.1
   ATP + 5'-Phosphoribosylformylglycinamidine <=> ADP + Phosphate + H+ + AIR  (cytosol)
   Genes: 1599__SBML_DOTFSBML_DOT__peg_._730 or 1599__SBML_DOTFSBML_DOT__peg_._730

21. IMP 1,2-hydrolase (decyclizing), EC 2.1.2.3, 3.5.4.10
   H2O + IMP <=> FAICAR  (cytosol)
   Genes: 1599__SBML_DOTFSBML_DOT__peg_._732 and 1599__SBML_DOTFSBML_DOT__peg_._732

22. IMP:NAD+ oxidoreductase, EC 1.1.1.205
   H2O + NAD + IMP <=> NADH + H+ + XMP  (cytosol)
   Genes: 1599__SBML_DOTFSBML_DOT__peg_._294

23. ATP:GMP phosphotransferase, EC 2.7.4.8
   ATP + H+ + GMP <=> ADP + GDP  (cytosol)
   Genes: 1599__SBML_DOTFSBML_DOT__peg_._753 or 1599__SBML_DOTFSBML_DOT__peg_._753

24. Deoxyguanosine:orthophosphate ribosyltransferase, EC 2.4.2.1, 2.4.2.4
   Phosphate + Deoxyguanosine <=> Guanine + deoxyribose-1-phosphate  (cytosol)
   Genes: 1599__SBML_DOTFSBML_DOT__peg_._875

25. Guanine aminohydrolase, EC 3.5.4.3
   H2O + H+ + Guanine <=> NH3 + XAN  (cytosol)
   Genes: 1599__SBML_DOTFSBML_DOT__peg_._77

26. XMP:pyrophosphate phosphoribosyltransferase, EC 2.4.2.22, 2.4.2.8
   PRPP + XAN => PPi + H+ + XMP  (cytosol)
   Genes: 1599__SBML_DOTFSBML_DOT__peg_._1682 or 1599__SBML_DOTFSBML_DOT__peg_._1638

27. Xanthosine:orthophosphate ribosyltransferase, EC 2.4.2.-, 2.4.2.1
   Phosphate + Xanthosine <=> XAN + Ribose 1-phosphate  (cytosol)
   Genes: 1599__SBML_DOTFSBML_DOT__peg_._875

28. inosine:phosphate alpha-D-ribosyltransferase, EC 2.4.2.1, 2.4.2.15
   Phosphate + Inosine <=> HYXN + Ribose 1-phosphate  (cytosol)
   Genes: 1599__SBML_DOTFSBML_DOT__peg_._875

29. IMP:diphosphate phospho-D-ribosyltransferase, EC 2.4.2.8
   PRPP + HYXN => PPi + H+ + IMP  (cytosol)
   Genes: 1599__SBML_DOTFSBML_DOT__peg_._1682

30. Adenine aminohydrolase, EC 3.5.4.2
   H2O + H+ + Adenine <=> NH3 + HYXN  (cytosol)
   Genes: 1599__SBML_DOTFSBML_DOT__peg_._1759 or 1599__SBML_DOTFSBML_DOT__peg_._79

31. Deoxyinosine:orthophosphate ribosyltransferase, EC 2.4.2.1, 2.4.2.4
   Phosphate + Deoxyinosine <=> HYXN + deoxyribose-1-phosphate  (cytosol)
   Genes: 1599__SBML_DOTFSBML_DOT__peg_._875

32. Deoxyadenosine:orthophosphate ribosyltransferase, EC 2.4.2.1
   Phosphate + Deoxyadenosine <=> Adenine + deoxyribose-1-phosphate  (cytosol)
   Genes: 1599__SBML_DOTFSBML_DOT__peg_._875

33. AMP:diphosphate phospho-D-ribosyltransferase, EC 2.4.2.7, 2.4.2.8
   PRPP + Adenine => PPi + AMP + H+  (cytosol)
   Genes: 1599__SBML_DOTFSBML_DOT__peg_._1344

34. Adenosine:phosphate alpha-D-ribosyltransferase, EC 2.4.2.1
   Phosphate + Adenosine <=> Adenine + Ribose 1-phosphate  (cytosol)
   Genes: 1599__SBML_DOTFSBML_DOT__peg_._875

35. urate-3-ribonucleoside:phosphate D-ribosyltransferase, EC 2.4.2.16
   Phosphate + Urate-3-ribonucleoside <=> Urate + Ribose 1-phosphate  (cytosol)
   Genes: 1599__SBML_DOTFSBML_DOT__peg_._879

36. 5-phosphoribosylamine:diphosphate phospho-alpha-D-ribosyltransferase (glutamate-amidating), EC 2.4.2.14
   H2O + L-Glutamine + PRPP => PPi + L-Glutamate + H+ + 5-Phosphoribosylamine  (cytosol)
   Genes: 1599__SBML_DOTFSBML_DOT__peg_._729

37. 5-Phospho-D-ribosylamine:glycine ligase (ADP-forming), EC 6.3.4.13
   ATP + Glycine + 5-Phosphoribosylamine => ADP + Phosphate + H+ + GAR  (cytosol)
   Genes: 1599__SBML_DOTFSBML_DOT__peg_._733

38. 1-(5-Phosphoribosyl)-5-amino-4-carboxyimidazole:L-aspartate ligase (ADP-forming), EC 6.3.2.6
   ATP + L-Aspartate + 5'-Phosphoribosyl-4-carboxy-5-aminoimidazole => ADP + Phosphate + H+ + SAICAR  (cytosol)
   Genes: 1599__SBML_DOTFSBML_DOT__peg_._725 or 1599__SBML_DOTFSBML_DOT__peg_._730

39. ADPribose ribophosphohydrolase, EC 3.6.1.-, 3.6.1.13, 3.6.1.21
   H2O + ADPribose => AMP + 2 H+ + ribose-5-phosphate  (cytosol)
   Genes: 1599__SBML_DOTFSBML_DOT__peg_._852

40. ATP:deoxyadenosine 5'-phosphotransferase, EC 2.7.1.76
   ATP + Deoxyadenosine <=> ADP + H+ + dAMP  (cytosol)
   Genes: 1599__SBML_DOTFSBML_DOT__peg_._1891 and 1599__SBML_DOTFSBML_DOT__peg_._1891

41. ATP:dAMP phosphotransferase, EC 2.7.4.11, 2.7.4.3
   ATP + H+ + dAMP <=> ADP + dADP  (cytosol)
   Genes: 1599__SBML_DOTFSBML_DOT__peg_._1832

42. 2'-Deoxyadenosine 5'-diphosphate:oxidized-thioredoxin 2'-oxidoreductase, EC 1.17.4.1
   ADP + trdrd => H2O + dADP + trdox  (cytosol)
   Genes: (1599__SBML_DOTFSBML_DOT__peg_._1017 or 1599__SBML_DOTFSBML_DOT__peg_._1988 or 1599__SBML_DOTFSBML_DOT__peg_._1989) and (1599__SBML_DOTFSBML_DOT__peg_._1018 or 1599__SBML_DOTFSBML_DOT__peg_._1987) and (1599__SBML_DOTFSBML_DOT__peg_._1986 or 1599__SBML_DOTFSBML_DOT__peg_._23)

43. ATP:GTP 3'-diphosphotransferase, EC 2.7.6.5
   ATP + GTP <=> AMP + 2 H+ + Guanosine 5'-triphosphate,3'-diphosphate  (cytosol)
   Genes: 1599__SBML_DOTFSBML_DOT__peg_._815 or 1599__SBML_DOTFSBML_DOT__peg_._1510

44. ATP:adenosine 5'-phosphotransferase, EC 2.7.1.20, 2.7.1.74
   ATP + Adenosine <=> ADP + AMP + H+  (cytosol)
   Genes: 1599__SBML_DOTFSBML_DOT__peg_._1470

45. 2'-Deoxyguanosine 5'-diphosphate:oxidized-thioredoxin 2'-oxidoreductase, EC 1.17.4.1
   GDP + trdrd => H2O + dGDP + trdox  (cytosol)
   Genes: (1599__SBML_DOTFSBML_DOT__peg_._1017 or 1599__SBML_DOTFSBML_DOT__peg_._1988 or 1599__SBML_DOTFSBML_DOT__peg_._1989) and (1599__SBML_DOTFSBML_DOT__peg_._1018 or 1599__SBML_DOTFSBML_DOT__peg_._1987) and (1599__SBML_DOTFSBML_DOT__peg_._1986 or 1599__SBML_DOTFSBML_DOT__peg_._23)

46. ATP:carbamate phosphotransferase, EC 2.7.2.2
   ATP + CO2 + NH3 <=> ADP + 2 H+ + Carbamoylphosphate  (cytosol)
   Genes: 1599__SBML_DOTFSBML_DOT__peg_._387

47. 5-Hydroxyisourate amidohydrolase, EC 3.5.2.17
   H2O + 5-Hydroxyisourate => H+ + 5-Hydroxy-2-oxo-4-ureido-2,5-dihydro-1H-imidazole-5-carboxylate  (cytosol)
   Genes: 1599__SBML_DOTFSBML_DOT__peg_._1030

48. rxn04457
   5-Hydroxy-2-oxo-4-ureido-2,5-dihydro-1H-imidazole-5-carboxylate => CO2 + (R)-Allantoin  (cytosol)

49. Deoxyadenosine aminohydrolase, EC 3.5.4.4
   H2O + H+ + Deoxyadenosine => NH3 + Deoxyinosine  (cytosol)
   Genes: 1599__SBML_DOTFSBML_DOT__peg_._77

50. Adenosine aminohydrolase, EC 3.5.4.4
   H2O + H+ + Adenosine => NH3 + Inosine  (cytosol)
   Genes: 1599__SBML_DOTFSBML_DOT__peg_._77

51. 2'-Deoxyadenosine 5'-triphosphate:oxydized-thioredoxin 2'-oxidoreductase, EC 1.17.4.2
   ATP + trdrd => H2O + dATP + trdox  (cytosol)
   Genes: 1599__SBML_DOTFSBML_DOT__peg_._1525

Genes: 1599__SBML_DOTFSBML_DOT__peg_._1682, 1599__SBML_DOTFSBML_DOT__peg_._130, 1599__SBML_DOTFSBML_DOT__peg_._340, 1599__SBML_DOTFSBML_DOT__peg_._875, 1599__SBML_DOTFSBML_DOT__peg_._1636, 1599__SBML_DOTFSBML_DOT__peg_._724, 1599__SBML_DOTFSBML_DOT__peg_._815, 1599__SBML_DOTFSBML_DOT__peg_._491, 1599__SBML_DOTFSBML_DOT__peg_._1832, 1599__SBML_DOTFSBML_DOT__peg_._1759, 1599__SBML_DOTFSBML_DOT__peg_._79, 1599__SBML_DOTFSBML_DOT__peg_._1525, 1599__SBML_DOTFSBML_DOT__peg_._1891, 1599__SBML_DOTFSBML_DOT__peg_._547, 1599__SBML_DOTFSBML_DOT__peg_._1344, 1599__SBML_DOTFSBML_DOT__peg_._729, 1599__SBML_DOTFSBML_DOT__peg_._63, 1599__SBML_DOTFSBML_DOT__peg_._753, 1599__SBML_DOTFSBML_DOT__peg_._725, 1599__SBML_DOTFSBML_DOT__peg_._730, 1599__SBML_DOTFSBML_DOT__peg_._1638, 1599__SBML_DOTFSBML_DOT__peg_._732, 1599__SBML_DOTFSBML_DOT__peg_._852, 1599__SBML_DOTFSBML_DOT__peg_._733, 1599__SBML_DOTFSBML_DOT__peg_._879, 1599__SBML_DOTFSBML_DOT__peg_._1017, 1599__SBML_DOTFSBML_DOT__peg_._1988, 1599__SBML_DOTFSBML_DOT__peg_._1989, 1599__SBML_DOTFSBML_DOT__peg_._1018, 1599__SBML_DOTFSBML_DOT__peg_._1987, 1599__SBML_DOTFSBML_DOT__peg_._1986, 1599__SBML_DOTFSBML_DOT__peg_._23, 1599__SBML_DOTFSBML_DOT__peg_._1510, 1599__SBML_DOTFSBML_DOT__peg_._294, 1599__SBML_DOTFSBML_DOT__peg_._727, 1599__SBML_DOTFSBML_DOT__peg_._728, 1599__SBML_DOTFSBML_DOT__peg_._1470, 1599__SBML_DOTFSBML_DOT__peg_._387, 1599__SBML_DOTFSBML_DOT__peg_._1030, 1599__SBML_DOTFSBML_DOT__peg_._77, 1599__SBML_DOTFSBML_DOT__peg_._731

Subsystem: Purine metabolism